One subsystem of Path2Models BMID000000142838, a genome-scale metabolic model of Neisseria meningitidis serogroup A (strain WUE 2594): 18 reactions and 13 genes.
The model assigns no subsystems; reactions are grouped by the KEGG pathway of their KEGG reaction, so a group may be only a fragment of its pathway. Arrows are two-way because the pipeline did not curate directions.

1. UTP:alpha-D-glucose-1-phosphate uridylyltransferase, EC 2.7.7.9
   H(+) + diphosphate(3-) + UDP-D-glucose(2-) ⇌ H(+) + UTP (3-) + alpha-D-glucose 1-phosphate(2-)  (intracellular)
   Genes: NMAA_0486

2. alpha-D-Glucose 1-phosphate 1,6-phosphomutase, EC 5.4.2.10, 5.4.2.2, 5.4.2.5, 5.4.2.6, 5.4.2.8
   alpha-D-glucose 6-phosphate(2-) ⇌ alpha-D-glucose 1-phosphate(2-)  (intracellular)
   Genes: NMAA_0620

3. UTP:N-acetyl-alpha-D-glucosamine-1-phosphate uridylyltransferase, EC 2.7.7.23
   H(+) + diphosphate(3-) + UDP-N-acetyl-alpha-D-glucosamine(2-) ⇌ H(+) + UTP (3-) + N-acetyl-alpha-D-glucosamine 1-phosphate(2-)  (intracellular)
   Genes: NMAA_0028

4. Acetyl-CoA:D-glucosamine-1-phosphate N-acetyltransferase, EC 2.3.1.157
   H(+) + CoA + N-acetyl-alpha-D-glucosamine 1-phosphate(2-) ⇌ acetyl-CoA(4-) + alpha-D-glucosamine 1-phosphate(1-)  (intracellular)
   Genes: NMAA_0028

5. D-Glucosamine 1-phosphate 1,6-phosphomutase, EC 5.4.2.10, 5.4.2.2
   alpha-D-glucosamine 1-phosphate(1-) ⇌ 2-ammonio-2-deoxy-D-glucopyranose 6-phosphate(1-)  (intracellular)
   Genes: NMAA_1407

6. L-glutamine:D-fructose-6-phosphate isomerase (deaminating), EC 2.6.1.16
   L-glutamine zwitterion + beta-D-fructofuranose 6-phosphate(2-) ⇌ 2-ammonio-2-deoxy-D-glucopyranose 6-phosphate(1-) + L-glutamate  (intracellular)
   Genes: NMAA_0021

7. D-glucosamine-6-phosphate aminohydrolase (ketol isomerizing), EC 3.5.99.6
   H2O + 2-ammonio-2-deoxy-D-glucopyranose 6-phosphate(1-) ⇌ NH4(+) + beta-D-fructofuranose 6-phosphate(2-)  (intracellular)
   Genes: NMAA_0021

8. alpha-D-Glucose 6-phosphate ketol-isomerase, EC 5.3.1.9
   beta-D-fructofuranose 6-phosphate(2-) ⇌ alpha-D-glucose 6-phosphate(2-)  (intracellular)
   Genes: NMAA_1114 or NMAA_1655

9. ATP:alpha-D-glucose 6-phosphotransferase, EC 2.7.1.1, 2.7.1.2
   H(+) + alpha-D-glucose 6-phosphate(2-) + ADP ⇌ ATP + alpha-D-glucose  (intracellular)
   Genes: NMAA_1116

10. Polyphosphate:D-glucose 6-phosphotransferase, EC 2.7.1.63
   an oligophosphate + alpha-D-glucose ⇌ an oligophosphate + alpha-D-glucose 6-phosphate(2-)  (intracellular)
   Genes: NMAA_1116

11. D-mannose 6-phosphate 1,6-phosphomutase, EC 5.4.2.8
   alpha-D-mannose 1-phosphate(2-) ⇌ D-mannopyranose 6-phosphate(2-)  (intracellular)
   Genes: NMAA_0620

12. UDP-glucose 4-epimerase, EC 5.1.3.2
   UDP-D-glucose(2-) ⇌ UDP-alpha-D-galactose  (intracellular)
   Genes: NMAA_1895

13. UDP-N-acetyl-D-glucosamine 2-epimerase, EC 3.2.1.-, 3.2.1.183, 5.1.3.14
   H2O + UDP-N-acetyl-alpha-D-glucosamine(2-) ⇌ H(+) + UDP + N-acetyl-alpha-D-mannosamine  (intracellular)
   Genes: NMAA_1899

14. UDP-N-acetyl-D-glucosamine 2-epimerase, EC 5.1.3.14
   UDP-N-acetyl-alpha-D-glucosamine(2-) ⇌ UDP-N-acetyl-alpha-D-mannosamine  (intracellular)
   Genes: NMAA_1899

15. Phosphoenolpyruvate:UDP-N-acetyl-D-glucosamine 1-carboxyvinyl-transferase, EC 2.5.1.7
   UDP-N-acetyl-alpha-D-glucosamine(2-) + phosphoenolpyruvate ⇌ UDP-N-acetyl-3-O-(1-carboxylatovinyl)-alpha-D-glucosamine + phosphate  (intracellular)
   Genes: NMAA_0011

16. UDP-N-acetylmuramate:NADP+ oxidoreductase, EC 1.1.1.158
   H(+) + NADH(2-) + UDP-N-acetyl-3-O-(1-carboxylatovinyl)-alpha-D-glucosamine ⇌ UDP-N-acetyl-alpha-D-muramate + NAD(+)  (intracellular)
   Genes: NMAA_0640

17. UDP-N-acetylmuramate:NADP+ oxidoreductase, EC 1.1.1.158
   H(+) + UDP-N-acetyl-3-O-(1-carboxylatovinyl)-alpha-D-glucosamine + NADPH ⇌ NADP(+) + UDP-N-acetyl-alpha-D-muramate  (intracellular)
   Genes: NMAA_0640

18. chitobiose N-acetylglucosaminohydrolase, EC 3.2.1.52
   N,N'-diacetylchitobiose + H2O ⇌ 2 N-acetyl-D-glucosamine  (intracellular)
   Genes: NMAA_0373

Subsystem: Amino sugar and nucleotide sugar metabolism